Pentose phosphate pathway in Mobiluncus mulieris 28 1
Subsystem of AGORA2 Mobiluncus mulieris 28 1, a genome-scale metabolic model of Mobiluncus mulieris 28 1, version 2.01. It holds 14 reactions and 19 genes.
Reactions are grouped by the subsystem they have in other AGORA2 strains.

reaction | equation | compartment | EC | gene rule | PMID
DRBK: Deoxyribokinase | ATP + 2-deoxy-D-ribose → 2-deoxy-D-ribose 5-phosphate(2-) + ADP + H+ | cytoplasm | 2.7.1.15 | HMPREF0578_RS09090 or HMPREF0578_RS01465 | -
DRPAr: 2-Deoxy-D-ribose-5-phosphate acetaldehyde-lyase | 2-deoxy-D-ribose 5-phosphate(2-) ⇌ Acetaldehyde + Glyceraldehyde 3-phosphate | cytoplasm | 4.1.2.4 | HMPREF0578_RS10590 or HMPREF0578_RS09105 | -
EDA_R: 2-dehydro-3-deoxy-D-gluconate-6-phosphate | 2-Dehydro-3-deoxy-D-gluconate 6-phosphate ⇌ Glyceraldehyde 3-phosphate + Pyruvate | cytoplasm | 4.1.2.14 | HMPREF0578_RS02965 and HMPREF0578_RS02965 | -
TKT1: Transketolase | alpha-D-Ribose 5-phosphate + D-xylulose 5-phosphate(2-) ⇌ Glyceraldehyde 3-phosphate + Sedoheptulose 7-phosphate | cytoplasm | 2.2.1.1 | HMPREF0578_RS10650 | -
TKT2: Transketolase | D-Erythrose 4-phosphate + D-xylulose 5-phosphate(2-) ⇌ D-Fructose 6-phosphate + Glyceraldehyde 3-phosphate | cytoplasm | 2.2.1.1 | HMPREF0578_RS10650 | -
PFK_3: ATPSedoheptulose 7-phosphate 1-phosphotransferase | ATP + Sedoheptulose 7-phosphate → ADP + H+ + Sedoheptulose 1,7-bisphosphate | cytoplasm | 2.7.1.11 | HMPREF0578_RS03790 | -
FBA3: Sedoheptulose 1,7-bisphosphate D-glyceraldehyde-3-phosphate-lyase | Sedoheptulose 1,7-bisphosphate ⇌ Dihydroxyacetone phosphate + D-Erythrose 4-phosphate | cytoplasm | 4.1.2.13 | HMPREF0578_RS00260 or HMPREF0578_RS03905 | -
RBK: Ribokinase | ATP + D-ribose → ADP + H+ + alpha-D-Ribose 5-phosphate | cytoplasm | 2.7.1.15 | HMPREF0578_RS09090 or HMPREF0578_RS01465 | -
PRPPS: Phosphoribosylpyrophosphate Synthetase | ATP + alpha-D-Ribose 5-phosphate ⇌ AMP + H+ + 5-Phospho-alpha-D-ribose 1-diphosphate | cytoplasm | 2.7.6.1 | HMPREF0578_RS00960 | -
RPI: Ribose-5-Phosphate Isomerase | alpha-D-Ribose 5-phosphate ⇌ D-ribulose 5-phosphate(2-) | cytoplasm | 5.3.1.6 | HMPREF0578_RS04205 or HMPREF0578_RS01965 or HMPREF0578_RS01455 | -
RPE: Ribulose 5-Phosphate 3-Epimerase | D-ribulose 5-phosphate(2-) ⇌ D-xylulose 5-phosphate(2-) | cytoplasm | 5.1.3.1 | HMPREF0578_RS06815 | -
RBK_D: D-Ribulokinase | ATP + D-ribulose → ADP + H+ + D-ribulose 5-phosphate(2-) | cytoplasm | 2.7.1.47 | HMPREF0578_RS01970 or HMPREF0578_RS04170 | -
RBK_L1: L-ribulokinase (L-ribulose) | ATP + L-Ribulose → ADP + H+ + L-Ribulose 5-phosphate | cytoplasm | 2.7.1.16 | HMPREF0578_RS01970 or HMPREF0578_RS04170 | -
XYLK: Xylulokinase | ATP + D-xylulose → ADP + H+ + D-xylulose 5-phosphate(2-) | cytoplasm | 2.7.1.17 | HMPREF0578_RS04935 or HMPREF0578_RS07310 or HMPREF0578_RS03930 | -